One subsystem of Streptococcus gordonii str. Challis substr. CH1 (cgj-tang/MAMBO_MCMC_run), a genome-scale metabolic model of Streptococcus gordonii str. Challis substr. CH1: 22 reactions and 28 genes.
The model file names no subsystems; reactions are grouped by the subsystem or pathway that their identifiers have in BiGG, VMH, KEGG or MetaCyc, so a group may be only a fragment of its pathway.

1. 6-phospho-beta-glucosidase, EC 3.2.1.86
   H2O + Salicin 6-phosphate => 2-(Hydroxymethyl)phenol + D-Glucose 6-phosphate  (cytosol)
   Genes: g.1638.peg.1569 [g21] or g.1638.peg.370 [g22] or g.1638.peg.494 [g23] or g.1638.peg.1356 [g24]

2. glucose-6-phosphate isomerase, EC 5.3.1.9
   D-Glucose 6-phosphate <=> D-Fructose 6-phosphate  (cytosol)
   Genes: 467705.8.peg.154 [g409]

3. beta-D-Glucose 6-phosphate ketol-isomerase, EC 5.3.1.9
   beta-D-glucose 6-phosphate <=> D-Fructose 6-phosphate  (cytosol)
   Genes: g.1638.peg.936 [g257]

4. phosphofructokinase, EC 2.7.1.11
   ATP + D-Fructose 6-phosphate => ADP + D-Fructose 1,6-bisphosphate + H+  (cytosol)
   Genes: 467705.8.peg.1300 [g403]

5. fructose-bisphosphate aldolase, EC 4.1.2.13
   D-Fructose 1,6-bisphosphate <=> Dihydroxyacetone phosphate + Glyceraldehyde 3-phosphate  (cytosol)
   Genes: 467705.8.peg.1690 [g224]

6. triose-phosphate isomerase, EC 5.3.1.1
   Dihydroxyacetone phosphate <=> Glyceraldehyde 3-phosphate  (cytosol)
   Genes: 467705.8.peg.734 [g486]

7. glyceraldehyde-3-phosphate dehydrogenase, EC 1.2.1.12
   Glyceraldehyde 3-phosphate + NAD+ + phosphate <=> 3-Phospho-D-glyceroyl phosphate + H+ + NADH  (cytosol)
   Genes: 467705.8.peg.206 [g218]

8. phosphoglycerate kinase, EC 2.7.2.3
   3-Phospho-D-glycerate + ATP <=> 3-Phospho-D-glyceroyl phosphate + ADP  (cytosol)
   Genes: 467705.8.peg.208 [g410]
   KEGG R01512

9. fructose-bisphosphatase, EC 3.1.3.11
   D-Fructose 1,6-bisphosphate + H2O => D-Fructose 6-phosphate + phosphate  (cytosol)
   Genes: 467705.8.peg.782 [g226]

10. Arbutin 6-phosphate glucohydrolase, EC 3.2.1.86
   Arbutin 6-phosphate + H2O => beta-D-glucose 6-phosphate + Hydroquinone  (cytosol)
   Genes: g.1638.peg.494 [g23] or g.1638.peg.1356 [g24] or g.1638.peg.1569 [g21] or g.1638.peg.370 [g22] or g.1638.peg.1356 [g24] or g.1638.peg.494 [g23] or g.1638.peg.1569 [g21] or g.1638.peg.370 [g22]

11. enolase, EC 4.2.1.11
   D-Glycerate 2-phosphate <=> H2O + Phosphoenolpyruvate  (cytosol)
   Genes: 467705.8.peg.1383 [g221]

12. pyruvate kinase, EC 3.4.2.1
   ADP + H+ + Phosphoenolpyruvate => ATP + pyruvate  (cytosol)
   Genes: g.1638.peg.913 [g450]

13. L-lactate dehydrogenase, EC 1.1.1.27
   (S)-lactate + NAD+ <=> H+ + NADH + pyruvate  (cytosol)
   Genes: g.1638.peg.672 [g4] or g.1638.peg.302 [g3] or g.1638.peg.302 [g3] or g.1638.peg.672 [g4]

14. aldose 1-epimerase (glucose), reversible, EC 5.1.3.3
   beta D-glucose <=> D-glucose  (cytosol)
   Genes: g.1638.peg.1554 [g265]

15. hexokinase (D-glucose:ATP), EC 1.1.1.35
   ATP + D-glucose => ADP + D-Glucose 6-phosphate + H+  (cytosol)
   Genes: 467705.8.peg.1106 [g305]

16. glycogen synthase (ADPGlc), EC 2.4.1.21
   ADP alpha-D-glucoside(2-) => ADP + Glycogen + H+  (cytosol)
   Genes: g.1638.peg.357 [g273]

17. glycogen phosphorylase
   Glycogen + phosphate => D-Glucose 1-phosphate  (cytosol)
   Genes: g.1638.peg.220 [g271] or g.1638.peg.153 [g272]

18. glucose-1-phosphate adenylyltransferase, EC 2.7.7.27
   ATP + D-Glucose 1-phosphate + H+ => ADP alpha-D-glucoside(2-) + Diphosphate  (cytosol)
   Genes: g.1638.peg.454 [g275] and g.1638.peg.631 [g276]

19. ATPD-glucose 6-phosphotransferase, EC 2.7.1.1
   ATP + beta D-glucose => ADP + beta-D-glucose 6-phosphate + H+  (cytosol)
   Genes: g.1638.peg.872 [g307]

20. pyruvate dehydrogenase (dihydrolipoamide dehydrogenase), EC 1.8.1.4
   dihydrolipoamide + NAD+ => H+ + lipoamide + NADH  (cytosol)
   Genes: g.1638.peg.497 [g51] or g.1638.peg.612 [g399]

21. Phosphoenolpyruvate carboxykinase (GTP), EC 4.1.1.32
   GTP + Oxaloacetate => CO2 + GDP + Phosphoenolpyruvate  (cytosol)
   Genes: g.1638.peg.67 [g389]

22. phosphoglycerate mutase, EC 5.4.2.1
   D-Glycerate 2-phosphate <=> 3-Phospho-D-glycerate  (cytosol)
   Genes: 467705.8.peg.680 [g413]
   KEGG R01518

Subsystem: Glycolysis / Gluconeogenesis